Exchange and demand reactions in Latilactobacillus sakei
Subsystem of Lactobacillus sakei strain RI-516 (Tjmoutinho/Lactobacillus), a genome-scale metabolic model of Latilactobacillus sakei. It holds 94 reactions.

Boundary reactions, extracellular, both ways: L-methionine R-oxide; Pb; L-alanylglycine; ala-L-Thr-L; ala-L-glu-L; Salicin; Cd2+; GLUM; D-Fructose; H2O; L-Glutamate; Na+; Cu2+; H+; L-Arabinose; D-Mannitol; Cys-Gly; GLCN; L-Arginine; Ornithine; Maltose; Glycerol; Gly-Met; Phosphate; L-Methionine; Choline sulfate; Zn2+; Choline; ala-L-asp-L; Sucrose; Dulcose; Gly-Phe; L-Serine; Xylose; D-Methionine; N-Acetyl-D-glucosamine; Butyro-betaine; Gly-Cys; Ursin; XAN; Gly-Gln; Allantoin; Sorbitol; Galactose; Cytosine; Mg; D-Mannose; Thiamin; L-Lysine; BET; Gly-Tyr; fe3; Mn2+; Co2+; ARSENOBETAINE; L-Methionine S-oxide; Hg2+; Ala-Leu; gly-asp-L; D-Glucose; TRHL; D-Ribose; HYXN; crotonobetaine; gly-pro-L; Gly-Leu; BIOT; O2; gly-glu-L; Ala-Gln; Uracil; met-L-ala-L; gly-asn-L; K+; Ala-His; CELB; CO2; Ca2+; L-Isoleucine; NADP; Putrescine; CoA; Spermidine; Cl-; Riboflavin; Heme; L-Tryptophan; Menaquinone 7; meso-2,6-Diaminopimelate; L-Valine; ocdca; Folate; Sulfate.

Boundary reactions, cytosol, both ways: Biomass.